One subsystem of Coproplasma_avistercoris_corn_gapFilled_adapted (ParkinsonLab/Chicken_microbiome), a genome-scale metabolic model of an organism or community that the file does not name: 5 reactions and 1 gene.

1. alpha-D-Glucose 1-phosphate 1,6-phosphomutase, EC 5.4.2.2, 2.7.5.1
   Glucose-1-phosphate ⇌ D-glucose-6-phosphate  (cytosol)
   Genes: k141_209_825_2357
   KEGG R08639; MetaNetX MNXR102548

2. D-Ribose 1,5-phosphomutase, EC 5.4.2.2, 2.7.5.1
   Ribose 1-phosphate ⇌ ribose-5-phosphate  (cytosol)
   Genes: k141_209_825_2357
   MetaNetX MNXR106810

3. alpha-D-Hexose 1-phosphate 1,6-phosphomutase, EC 5.4.2.2, 2.7.5.1
   alpha-D-Hexose 1-phosphate ⇌ alpha-D-Hexose 6-phosphate  (cytosol)
   Genes: k141_209_825_2357
   KEGG R03319; MetaNetX MNXR108091

4. alpha-D-glucose 1,6-phosphomutase, EC 5.4.2.2, 2.7.5.1
   Glucose-1-phosphate ⇌ beta-D-Glucose 6-phosphate  (cytosol)
   Genes: k141_209_825_2357

5. D-Ribose 1,5-phosphomutase, EC 5.4.2.2, 2.7.5.1
   Ribose 1-phosphate ⇌ alpha-D-Ribose 5-phosphate  (cytosol)
   Genes: k141_209_825_2357

Subsystem: glucose and glucose-1-phosphate degradation